Organism: Bacteroides finegoldii DSM 17565
Category: Metabolite Pathway / Metabolic
Propagated by homology from SMP0001885

Description:
Phospholipids are membrane components in E. coli. The major phospholipids of E. coli are phosphatidylethanolamine, phosphatidylglycerol, and cardiolipin. All phospholipids contain sn-glycerol-3-phosphate esterified with fatty acids at the sn-1 and sn-2 positions. The reaction starts from a glycerone phosphate (dihydroxyacetone phosphate) produced in glycolysis. The glycerone phosphate is transformed into an sn-glycerol 3-phosphate (glycerol 3 phosphate) by NADPH-driven glycerol-3-phosphate dehydrogenase. sn-Glycerol 3-phosphate is transformed to a 1-acyl-sn-glycerol 3-phosphate (lysophosphatidic acid). This can be achieved by an sn-glycerol-3-phosphate acyltransferase that interacts either with a long-chain acyl-CoA or with an acyl-[acp]. The 1-acyl-sn-glycerol 3-phosphate is transformed into a 1,2-diacyl-sn-glycerol 3-phosphate (phosphatidic acid) through a 1-acylglycerol-3-phosphate O-acyltransferase. This compound is then converted into a CPD-diacylglycerol through a CTP phosphatidate cytididyltransferase. CPD-diacylglycerol can be transformed either into an L-1-phosphatidylserine or an L-1-phosphatidylglycerol-phosphate through a phosphatidylserine synthase or a phosphatidylglycerophosphate synthase, respectively. The L-1-phosphatidylserine transforms into L-1-phosphatidylethanolamine through a phosphatidylserine decarboxylase. On the other hand, L-1-phosphatidylglycerol-phosphate gets transformed into an L-1-phosphatidyl-glycerol through a phosphatidylglycerophosphatase. These 2 products combine to produce a cardiolipin and an ethanolamine. The L-1 phosphatidyl-glycerol can also interact with cardiolipin synthase resulting in a glycerol and a cardiolipin.

Reactions among these elements:
1. PG(14:0/16:1(9Z)) + PG(14:0/16:0) => Glycerol + CL(14:0/16:0/14:0/16:1(9Z)); catalysed by cardiolipin synthase

Metabolites:
acyl-[acp] ; a holo-[acyl-carrier protein]; Carbon dioxide; CDP-DG(14:0/16:0); CDP-DG(14:0/16:1(9Z)); CL(14:0/16:0/14:0/16:1(9Z)); Coenzyme A; Cytidine monophosphate; Cytidine triphosphate; Dihydroxyacetone phosphate; Ethanolamine; Glycerol; Glycerol 3-phosphate; Hydrogen Ion; L-Serine; LysoPA(14:0/0:0); NADP; NADPH; PA(14:0/16:0); PE(14:0/16:0); PG(14:0/16:0); PG(14:0/16:1(9Z)); PGP(14:0/16:1(9Z)); Phosphate; PS(14:0/16:0); Pyrophosphate; Tetradecanoyl-CoA ; Water

Pathway: Phospholipid Biosynthesis CL(14:0/16:0/14:0/16:1(9Z)) (SMP0647211, PW687556)